Alanine, aspartate and glutamate metabolism in Dorea formicigenerans
Subsystem of Dorea_formicigenerans (ChildrenGutMicrobialGEMs), a genome-scale metabolic model of Dorea formicigenerans. It holds 11 reactions.

reaction | equation | compartment | EC | gene rule | PMID
rxn00262: L-Aspartic acid:oxygen oxidoreductase (deaminating) | H2O + L-Aspartate + O2 -> NH3 + Oxaloacetate + H2O2 | cyrosol | 1.4.3.16 | - | -
rxn00260: L-Aspartate:2-oxoglutarate aminotransferase | L-Aspartate + 2-Oxoglutarate <-> L-Glutamate + Oxaloacetate | cyrosol | 2.6.1.1 | - | -
rxn00187: L-Glutamate:ammonia ligase (ADP-forming) | ATP + L-Glutamate + NH3 -> H+ + ADP + Phosphate + L-Glutamine | cyrosol | 6.3.1.2 | - | -
rxn00555: L-Glutamine:D-fructose-6-phosphate aminotransferase (hexose | D-fructose-6-phosphate + L-Glutamine <-> L-Glutamate + D-Glucosamine phosphate | cyrosol | 2.6.1.16 | - | -
rxn00085: L-Glutamate:NADP+ oxidoreductase (transaminating) | NADP + 2 L-Glutamate <-> H+ + NADPH + L-Glutamine + 2-Oxoglutarate | cyrosol | 1.4.1.13 | - | -
rxn00184: L-Glutamate:NADP+ oxidoreductase (deaminating) | H2O + NADP + L-Glutamate <-> H+ + NADPH + NH3 + 2-Oxoglutarate | cyrosol | 1.4.1.3 | - | -
rxn01434: L-Citrulline:L-aspartate ligase (AMP-forming) | ATP + L-Aspartate + Citrulline <-> L-Argininosuccinate + PPi + AMP | cyrosol | 6.3.4.5 | - | -
rxn00802: N-(L-Argininosuccinate) arginie-lyase | L-Argininosuccinate <-> Fumarate + L-Arginine | cyrosol | 4.3.2.1 | - | -
rxn00347: L-Aspartate ammonia-lyase | L-Aspartate <-> Fumarate + NH3 | cyrosol | 3.5.1.38 | - | -
rxn00272: L-Alanine:glyoxylate aminotransferase | L-Alanine + Glyoxalate <-> Glycine + Pyruvate | cyrosol | 2.6.1.44 | - | -
rxn00340: L-Aspartate:ammonia ligase (AMP-forming) | ATP + L-Aspartate + NH3 -> PPi + AMP + L-Asparagine | cyrosol | 6.3.1.1 | - | -